Lysine degradation in an organism or community that the file does not name
Subsystem of MYb176 (Mvgnu/glyclact), a genome-scale metabolic model of an organism or community that the file does not name. It holds 4 reactions.
The model file names no subsystems; reactions are grouped by the subsystem or pathway that their identifiers have in BiGG, VMH, KEGG or MetaCyc, so a group may be only a fragment of its pathway.

1. DH36M
   (3S)-3,6-Diaminohexanoate -> (3S,5S)-3,5-diaminohexanoate + H+  (cytosol)

2. DH35O
   (3S,5S)-3,5-diaminohexanoate + H2O + Nicotinamide adenine dinucleotide -> (S)-5-amino-3-oxohexanoate + Nicotinamide adenine dinucleotide - reduced + Ammonium  (cytosol)

3. A53C
   (S)-5-amino-3-oxohexanoate + Acetyl-CoA + 3 H+ -> L-3-aminobutyryl-CoA + Acetoacetate  (cytosol)

4. AB3CL
   L-3-aminobutyryl-CoA + H+ -> Crotonyl-CoA + Ammonium  (cytosol)